# Teichoic acid biosynthesis - Xanthomonas citri pv. citri MN11
KEGG pathway xcr00552
Organism: Xanthomonas citri pv. citri MN11 (Prokaryotes > Bacteria > other Gammaproteobacteria > Xanthomonas)
The steps and any description are KEGG's general ones. This genome's genes are matched to them by orthology.
Class: Metabolism > Glycan biosynthesis and metabolism

Teichoic acids (TAs) are a class of cell surface glycopolymers found in the cell wall of Gram-positive bacteria. They are anionic polymers consisting of glycerol phosphate (GroP) or ribitol phosphate (RboP) repeat units linked by phosphodiester bonds. There are two types of teichoic acids: wall teichoic acid (WTA), which is attached to peptidoglycan by a disaccharide linkage unit, and lipoteichoic acid (LTA), which is attached to the plasma membrane by the Glc-DAG anchor. The repat units of both WTA and LTA may further be modified by glycosyl residues and/or D-alanine esters, generating structural variations.

Reactions:
- di-trans,poly-cis-Undecaprenyl diphosphate => di-trans,poly-cis-Undecaprenyl phosphate. di-trans,poly-cis-Undecaprenyl diphosphate + H2O <=> di-trans,poly-cis-Undecaprenyl phosphate + Orthophosphate (R05627, EC 3.6.1.27). Catalysed by undecaprenyl-diphosphatase: J163_00317; undecaprenyl-diphosphatase: J163_01160.
- N-Acetyl-alpha-D-glucosaminyl-diphospho-ditrans,octacis-undecaprenol + UDP-N-acetyl-D-mannosamine => N-Acetyl-beta-D-mannosaminyl-(1->4)-N-acetyl-alpha-D-glucosaminyl-diphospho-ditrans,octacis-undecaprenol. UDP-N-acetyl-D-mannosamine + N-Acetyl-alpha-D-glucosaminyl-diphospho-ditrans,octacis-undecaprenol <=> N-Acetyl-beta-D-mannosaminyl-(1->4)-N-acetyl-alpha-D-glucosaminyl-diphospho-ditrans,octacis-undecaprenol + UDP (R06129, EC 2.4.1.187). Catalysed by N-acetylglucosaminyldiphosphoundecaprenol N-acetyl-beta-D-mannosaminyltransferase: J163_00155.
